A KEGG organism pathway
Organism: Bacillus subtilis subsp. subtilis 6051-HGW (Prokaryotes > Bacteria > Bacilli > Bacillus)
Projected from a reference pathway through KEGG orthologs, so not all of it need apply to this organism.

Reaction sequence 1
(1) Nitrate => Nitrite. Nitrite + Acceptor + H2O <=> Nitrate + Reduced acceptor (R00798, EC 1.7.99.-). Catalysed by nitrate reductase / nitrite oxidoreductase, alpha subunit: narG (BSU6051_37280); nitrate reductase / nitrite oxidoreductase, beta subunit: narH (BSU6051_37270); assimilatory nitrate reductase catalytic subunit: nasC (BSU6051_03310); nitrate reductase gamma subunit: narI (BSU6051_37250).
(2) Nitrite => Ammonia. Ammonia + 3 NAD+ + 2 H2O <=> Nitrite + 3 NADH + 3 H+ (R00787, EC 1.7.1.4). Catalysed by nitrite reductase [NAD(P)H] small subunit: nasE (BSU6051_03290); nitrite reductase [NAD(P)H] large subunit: nasD (BSU6051_03300), nasB (BSU6051_03320). Alternatively: Ammonia + 3 NADP+ + 2 H2O <=> Nitrite + 3 NADPH + 3 H+ (R00789, EC 1.7.1.4). Catalysed by nitrite reductase [NAD(P)H] small subunit: nasE; nitrite reductase [NAD(P)H] large subunit: nasD, nasB.

Further reactions
Nitrate => Nitrite. Nitrate + Hydroquinone <=> Nitrite + Quinone + H2O (R09497, EC 1.7.5.1). Catalysed by nitrate reductase / nitrite oxidoreductase, alpha subunit: narG; nitrate reductase / nitrite oxidoreductase, beta subunit: narH; nitrate reductase gamma subunit: narI.

The pathway described above: Nitrogen cycle - Bacillus subtilis subsp. subtilis 6051-HGW
KEGG pathway bsh01310
Class: Pathway map

This map is essentially the same as map00910 Nitrogen metabolism, but an emphasis here is how chemical compounds are transformed as a biogeochemical cycle and how different microorganisms are involved in specific transformation processes represented by KEGG module M numbers. They include: nitrogen fixation of converting atmospheric nitrogen to ammonia by diazotrophs, such as Rhizobium and Klebsiella, nitrification or oxidation of ammonia to nitrite and nitrate by denitrifying bacteria, such as Nitrosospira, denitrification or reduction of nitrate ultimately to molecular nitrogen by denitrifying bacteria, such as Pseudomonas, dissimilatory nitrate reduction from nitrate to ammonia by many bacteria including Enterobacteria, and annamox or anaerobic ammonium oxidation for conversion of nitrite and ammonium ion directly to molecular nitrogen by certain Planctomycetota. In the nitrogen cycle, eukaryotes are involved only in the energy-consuming assimilatory nitrate reduction. More details of organism groups responsible for each transformation step can be viewed from Taxonomy mapping.

Modules complete in this genome
Assimilatory nitrate reduction, nitrate => ammonia (M00531)
